AGORA2 Bacillus cereus NC7401: Reactions with no subsystem
Organism: Bacillus cereus NC7401
30 reactions and 71 genes.

- ADP [cytosol] + 4 H+ [extracellular space] + phosphate [cytosol] -> ATP [cytosol] + H2O [cytosol] + 3 H+ [cytosol]. ATP synthase (four protons for one ATP) (EC 3.6.3.14), encoded by BCN_RS26345 and unknown gene and (BCN_RS26340 or WP_000847211.1) and unknown gene and BCN_RS26360 and unknown gene and BCN_RS26350 and (BCN_RS16160 or BCN_RS23565 or BCN_RS26380 or BCN_RS05210) and BCN_RS26355.
- 2 H+ [cytosol] + 0.5 O2 [cytosol] + Ubiquinol-8 [cytosol] -> H2O [cytosol] + 2 H+ [extracellular space] + Ubiquinone-8 [cytosol]. cytochrome oxidase bd (ubiquinol-8: 2 protons) (EC 1.10.3.14), encoded by 334406.4.1809_17.peg or 334406.4.1810_19.peg or 334406.4.4654.peg or 334406.4.4655.peg or 334406.4.5085_17.peg or 334406.4.5086_19.peg.
- 4 H+ [cytosol] + Menaquinol 7 [cytosol] + 0.5 O2 [cytosol] -> H2O [cytosol] + 4 H+ [extracellular space] + Menaquinone 7 [cytosol]. menaquinol oxidase (7:2 protons) (EC 1.10.3.12), encoded by BCN_RS03765 and BCN_RS03775 and BCN_RS03760 and BCN_RS03770.
- 2 Ferricytochrome c [cytosol] + H+ [cytosol] + Menaquinol 7 [cytosol] <-> 2 Ferrocytochrome C [cytosol] + 3 H+ [extracellular space] + Menaquinone 7 [cytosol]. Cytochrome-c reductase (menaquinol 7: 3 protons) (EC 1.10.2.2), encoded by BCN_RS07930 and BCN_RS07940 and BCN_RS07935.
- 2 Ferrocytochrome C + 2 H+ + 0.5 O2 -> 2 Ferricytochrome c + H2O in the cytosol. cytochrome-c oxidase (2 protons) (EC 1.9.3.1), encoded by BCN_RS19410 or BCN_RS19395 or BCN_RS19405 or BCN_RS19400.
- 2 Ferrocytochrome C [cytosol] + 6 H+ [cytosol] + 0.5 O2 [cytosol] -> 2 Ferricytochrome c [cytosol] + H2O [cytosol] + 4 H+ [extracellular space]. cytochrome-c oxidase (H+/e- = 2) (EC 1.9.3.1), encoded by BCN_RS19395 and BCN_RS19410 and BCN_RS19400 and BCN_RS19405.
- Reduced FMN + Isethionic acid + O2 -> FMN + glycolaldehyde + H2O + H+ + Sulfite in the cytosol. FMNH2-dependent monooxygenase (EC 1.14.14.5), encoded by BCN_RS14110 or WP_000422270.1.
- Reduced FMN + methanesulfonate + O2 -> formaldehyde + FMN + H2O + H+ + Sulfite in the cytosol. FMNH2-dependent monooxygenase (methanesulfonate) (EC 1.14.14.34, 1.14.14.5, 1.14.14.), encoded by WP_000422270.1 or BCN_RS14110.
- ethanesulfonate + Reduced FMN + O2 -> Acetaldehyde + FMN + H2O + H+ + Sulfite in the cytosol. FMNH2-dependent monooxygenase (ethanesulfonate), encoded by WP_000422270.1 or BCN_RS14110.
- butanesulfonate + Reduced FMN + O2 -> Butanal + FMN + H2O + H+ + Sulfite in the cytosol. FMNH2-dependent monooxygenase (butanesulfonate) (EC 1.14.14.5), encoded by BCN_RS14110 or WP_000422270.1.
- Reduced FMN + hexanesulfonate + O2 -> FMN + H2O + H+ + hexanal + Sulfite in the cytosol. FMN-dependent monooxygenase (hexanesulfonate), encoded by WP_000422270.1 or BCN_RS14110.
- Reduced FMN + O2 + sulfoacetate -> FMN + glyoxylate + H2O + H+ + Sulfite in the cytosol. FMNH2-dependent monooxygenase (sulfoacetate), encoded by BCN_RS14110 or WP_000422270.1.
- 2 Fe2+ + H+ + NAD+ <-> 2 Fe3+ + NADH in the cytosol. Fe2 NAD oxidoreductase, encoded by BCN_RS10035 or BCN_RS25030.
- 0.0079397 10-Formyltetrahydrofolate + 0.0079397 2-Demethylmenaquinone 8 + 0.0079397 5-Methyltetrahydrofolate + 0.0079397 acyl carrier protein + 0.0018061 Peptidoglycan polymer (n subunits) + 0.0079397 Adenosylcobalamin + 0.0018061 Anteisoheptadecanoyllipoteichoic acid (n=24), linked, unsubstituted + 0.0018061 Anteisoheptadecanoyllipoteichoic acid (n=24), linked, N-acetyl-D-glucosamine + 0.0018061 Anteisoheptadecanoyllipoteichoic acid (n=24), linked, D-alanine substituted + 0.0018061 Anteisoheptadecanoyllipoteichoic acid (n=24), linked, glucose substituted + 0.26756 L-alanine + 0.0079397 S-Adenosyl-L-methionine + 0.1934 L-arginine + 0.14833 L-asparagine + 0.14833 L-aspartate + 41.2914 ATP + 0.0079397 calcium(2+) + 0.0079397 Chloride + 0.0085871 cardiolipin (tetraoctadecanoyl, n-C18:0) + 0.0085871 cardiolipin (14-methyl-hexadecanoyl, anteiso-C17) + 0.0085871 cardiolipin (15-methyl-hexadecanoyl, iso-C17) + 0.0079397 CoA + 0.0079397 Co2+ + 0.026124 CTP + 0.0079397 Cu2+ + 0.056954 L-cysteine + 0.017336 dATP + 0.0095415 dCTP + 0.0095415 dGTP + DNA replication + 0.017336 dTTP + 0.0079397 FAD + 0.0079397 Fe2+ + 0.0079397 Fe3+ + 0.261 L-glutamine + 0.261 L-glutamate + 0.40933 Glycine + 0.0018061 glycerol teichoic acid (n=45), linked, unsubstituted + 0.0018061 glycerol teichoic acid (n=45), linked, D-ala substituted + 0.0018061 glycerol teichoic acid (n=45), linked, glucose substituted + 0.0079397 Reduced glutathione + 0.042403 GTP + 41.257 H+ + 0.081948 L-histidine + 0.0018061 Isoheptadecanoyllipoteichoic acid (n=24), linked, unsubstituted + 0.0018061 Isoheptadecanoyllipoteichoic acid (n=24), linked, N-acetyl-D-glucosamine + 0.0018061 Isoheptadecanoyllipoteichoic acid (n=24), linked, D-alanine substituted + 0.0018061 Isoheptadecanoyllipoteichoic acid (n=24), linked, glucose substituted + 0.27043 L-isoleucine + 0.0079397 potassium + 0.34746 L-leucine + 0.3237 L-lysine + 0.1135 L-methionine + 0.0079397 magnesium + 0.0079397 Mn2+ + 0.0079397 Menaquinone 8 + 0.0079397 NAD+ + 0.0079397 NADP+ + 0.0085871 phosphatidylethanolamine (dioctadecanoyl, n-C18:0) + 0.0085871 Phosphatidylethanolamine (14-methyl-hexadecanoyl, anteiso-C17) + 0.0085871 Phosphatidylethanolamine (15-methyl-hexadecanoyl, iso-C17) + 0.0085871 Phosphatidylglycerol (dioctadecanoyl, n-C18:0) + 0.0085871 Phosphatidylglycerol (14-methyl-hexadecanoyl, anteiso-C17) + 0.0085871 Phosphatidylglycerol (15-methyl-hexadecanoyl, iso-C17) + 0.17619 L-phenylalanine + 0.0079397 Protoheme + 0.16103 L-proline + Protein biosynthesis + 0.0079397 Putrescine + 0.0079397 Pyridoxal 5-phosphate + 0.0079397 Ubiquinone-8 + 0.0079397 Riboflavin + RNA transcription + 0.21675 L-serine + 0.0079397 Siroheme + 0.0079397 sulfate + 0.0079397 Spermidine + 0.0018061 Stearoyllipoteichoic acid (n=24), linked, unsubstituted + 0.0018061 Stearoyllipoteichoic acid (n=24), linked, N-acetyl-D-glucosamine + 0.0018061 Stearoyllipoteichoic acid (n=24), linked, D-alanine substituted + 0.0018061 Stearoyllipoteichoic acid (n=24), linked, glucose substituted + 0.0018061 minor teichoic acid (acetylgalactosamine glucose phosphate, n=30) + 0.0079397 5,6,7,8-Tetrahydrofolate + 0.0079397 Thiamine diphosphate + 0.18684 L-threonine + 0.054496 L-tryptophan + 0.11104 L-tyrosine + 0.0018061 Undecaprenyl diphosphate + 0.001806 UDP-D-glucuronate + 0.028225 UTP + 0.30772 L-valine + 0.0079397 Zinc -> 0.0072242 Peptidoglycan polymer (n-1 subunits) + 41.257 ADP + 0.0079397 apoprotein + Produced biomass + 0.0079397 Cobinamide + 0.0079397 5,6-Dimethylbenzimidazole + 45.354 H2O + 41.2491 phosphate + 0.1849 Diphosphate in the cytosol. bio1, no gene assigned.
- H+ + NADH + Riboflavin -> NAD+ + Reduced riboflavin in the cytosol. flavin reductase (NAD) (EC 1.5.1.36, 1.5.1.41), encoded by BCN_RS20660.
- Reduced ferredoxin + NADP+ -> Oxidized ferredoxin + H+ + NADPH in the cytosol. frdo (EC 1.18.1.2), encoded by WP_001078293.1 or WP_000829779.1.
- Hydrogen [cytosol] + 2 H+ [cytosol] + Ubiquinone-8 [cytosol] -> 2 H+ [extracellular space] + Ubiquinol-8 [cytosol]. hydrogenase (ubiquinone-8: 2 protons) (EC 1.12.99.6), encoded by unknown genes and (BCN_RS25920 or BCN_RS09625 or BCN_RS23710) and unknown gene.
- H+ + NADH + Ubiquinone-8 -> NAD+ + Ubiquinol-8 in the cytosol. NADH dehydrogenase (ubiquinone-8 ) (EC 1.6.5.3), encoded by (BCN_RS24385 or WP_000215902.1 or WP_000215908.1 or WP_000856604.1 or BCN_RS06590 or WP_000950442.1 or BCN_RS25130 or WP_000682073.1 or BCN_RS24440 or WP_001110200.1) or BCN_RS15210.
- 4.5 H+ [cytosol] + NADH [cytosol] + Ubiquinone-8 [cytosol] -> 3.5 H+ [extracellular space] + NAD+ [cytosol] + Ubiquinol-8 [cytosol]. NADH dehydrogenase (ubiquinone-8 & 3.5 protons) (EC 1.6.5.3), encoded by WP_001175521.1 or (BCN_RS26270 and BCN_RS26275 and BCN_RS26305 and unknown gene and BCN_RS26295 and BCN_RS26300 and BCN_RS26320 and BCN_RS26280 and unknown gene and BCN_RS26315 and unknown gene and BCN_RS26290 and BCN_RS26285 and BCN_RS26310).
- 2-Demethylmenaquinone 8 [cytosol] + 3.8 H+ [cytosol] + NADH [cytosol] -> 2-Demethylmenaquinol 8 [cytosol] + 2.8 H+ [extracellular space] + NAD+ [cytosol]. NADH dehydrogenase (demethylmenaquinone-8 & 2.8 protons) (EC 1.6.5.3), encoded by WP_001175521.1.
- 2-Demethylmenaquinone 8 + H+ + NADH -> 2-Demethylmenaquinol 8 + NAD+ in the cytosol. NADH dehydrogenase (demethylmenaquinone-8 & 0 protons) (EC 1.6.5.3), encoded by (BCN_RS24440 or WP_001110200.1 or WP_000950442.1 or BCN_RS25130 or WP_000682073.1 or BCN_RS06590 or WP_000215902.1 or BCN_RS24385 or WP_000215908.1 or WP_000856604.1) or BCN_RS15210.
- 2 H+ [cytosol] + Nitrate [cytosol] + Ubiquinol-8 [cytosol] -> H2O [cytosol] + 2 H+ [extracellular space] + Nitrite [cytosol] + Ubiquinone-8 [cytosol]. Nitrate reductase (Ubiquinol-8) (EC 1.7.99.4), encoded by 334406.4.2042_1.peg or 334406.4.2043_2.peg or 334406.4.2044_4.peg or 334406.4.2045_3.peg.
- 5 H+ + 3 NADH + Nitrite -> 2 H2O + 3 NAD+ + Ammonium in the cytosol. nitrite Reductase (NADH) (EC 1.7.1.15), encoded by 334406.4.2059_52.peg or 334406.4.2060_49.peg.
- 5 H+ + 3 NADPH + Nitrite -> 2 H2O + 3 NADP+ + Ammonium in the cytosol. Nitrite reductase (NADP) (EC 1.7.1.4), encoded by 334406.4.2059_52.peg or 334406.4.2060_49.peg.
- Glycerol 3-phosphate + Chinone <-> Dihydroxyacetone phosphate + Hydroquinone in the cytosol. sn-glycerol 3-phosphate:quinone oxidoreductase, encoded by WP_000672842.1.
- 4 H+ [cytosol] + Menaquinol 8 [cytosol] + 0.5 O2 [cytosol] -> H2O [cytosol] + 4 H+ [extracellular space] + Menaquinone 8 [cytosol]. Cytochrome oxidase, proton pump (Menaquinol) (EC 1.10.3.12), encoded by 334406.4.3794_8.peg or 334406.4.3795_7.peg or 334406.4.3796_6.peg or 334406.4.3797_5.peg.
- H+ + Menaquinone 8 + NADH -> Menaquinol 8 + NAD+ in the cytosol. NADH dehydrogenase (menaquinone-8 & 0 protons) (EC 1.6.5.3), encoded by (WP_000215908.1 or WP_000856604.1 or BCN_RS24385 or WP_000215902.1 or BCN_RS06590 or WP_000682073.1 or BCN_RS25130 or WP_000950442.1 or WP_001110200.1 or BCN_RS24440) or BCN_RS15210.
- 2 H+ [cytosol] + Menaquinol 8 [cytosol] + 0.5 O2 [cytosol] -> H2O [cytosol] + 2 H+ [extracellular space] + Menaquinone 8 [cytosol]. cytochrome oxidase bd (menaquinol-8: 2 protons) (EC 1.10.3.12), encoded by 334406.4.1809_17.peg or 334406.4.1810_19.peg or 334406.4.4654.peg or 334406.4.4655.peg or 334406.4.5085_17.peg or 334406.4.5086_19.peg.
- 3 H+ [cytosol] + Menaquinone 8 [cytosol] + NADH [cytosol] -> 2 H+ [extracellular space] + Menaquinol 8 [cytosol] + NAD+ [cytosol]. NADH dehydrogenase (menaquinone-8 & 2 protons) (EC 1.6.5.3), encoded by WP_001175521.1.
- 2 H+ [cytosol] + Menaquinol 8 [cytosol] + Nitrate [cytosol] -> H2O [cytosol] + 2 H+ [extracellular space] + Menaquinone 8 [cytosol] + Nitrite [cytosol]. Nitrate reductase (Menaquinol-8) (EC 1.7.99.4), encoded by 334406.4.2042_1.peg or 334406.4.2043_2.peg or 334406.4.2044_4.peg or 334406.4.2045_3.peg.

Genes: BCN_RS26345, BCN_RS26340, WP_000847211.1, BCN_RS26360, BCN_RS26350, BCN_RS16160, BCN_RS23565, BCN_RS26380, BCN_RS05210, BCN_RS26355, BCN_RS19410, BCN_RS19395, BCN_RS19405, BCN_RS19400, BCN_RS07930, BCN_RS07940, BCN_RS07935, 334406.4.3794_8.peg, 334406.4.3795_7.peg, 334406.4.3796_6.peg, 334406.4.3797_5.peg, 334406.4.1809_17.peg, 334406.4.1810_19.peg, 334406.4.4654.peg, 334406.4.4655.peg, 334406.4.5085_17.peg, 334406.4.5086_19.peg, BCN_RS03765, BCN_RS03775, BCN_RS03760, BCN_RS03770, BCN_RS14110, WP_000422270.1, BCN_RS10035, BCN_RS25030, BCN_RS20660, WP_001078293.1, WP_000829779.1, BCN_RS25920, BCN_RS09625, BCN_RS23710, WP_000215908.1, WP_000856604.1, BCN_RS24385, WP_000215902.1, BCN_RS06590, WP_000682073.1, BCN_RS25130, WP_000950442.1, WP_001110200.1, BCN_RS24440, BCN_RS15210, WP_001175521.1, BCN_RS26270, BCN_RS26275, BCN_RS26305, BCN_RS26295, BCN_RS26300, BCN_RS26320, BCN_RS26280, BCN_RS26315, BCN_RS26290, BCN_RS26285, BCN_RS26310, 334406.4.2042_1.peg, 334406.4.2043_2.peg, 334406.4.2044_4.peg, 334406.4.2045_3.peg, 334406.4.2059_52.peg, 334406.4.2060_49.peg, WP_000672842.1